Lactobacillus paracasei strain DSM 20207 (Tjmoutinho/Lactobacillus): genome-scale metabolic model of Lacticaseibacillus paracasei
File 1597.16.xml in the GitHub repository Tjmoutinho/Lactobacillus.

The model has 1118 reactions, 1160 metabolites and 619 genes. Metabolites by compartment: cytosol 1055, extracellular 105.
The model file names no subsystems; reactions are grouped by the subsystem or pathway that their identifiers have in BiGG, VMH, KEGG or MetaCyc, so a group may be only a fragment of its pathway.

Subsystems (reactions, genes):
- Reactions with no subsystem: 298, 223
- Transport: 111, 114
- Exchange and demand reactions: 106, 0
- Purine metabolism: 52, 39
- Pyrimidine metabolism: 45, 37
- Glycolysis / Gluconeogenesis: 23, 34
- Glycine, serine and threonine metabolism: 21, 26
- Pentose phosphate pathway: 18, 26
- Galactose metabolism: 15, 21
- Histidine metabolism: 15, 16
- Porphyrin and chlorophyll metabolism: 14, 3
- Valine, leucine and isoleucine degradation: 13, 5
- Alanine, aspartate and glutamate metabolism: 13, 14
- Fatty acid biosynthesis: 12, 5
- Cysteine and methionine metabolism: 11, 14
- Pantothenate and CoA biosynthesis: 11, 7
- Arginine and proline metabolism: 11, 9
- One carbon pool by folate: 11, 7
- Pyruvate metabolism: 11, 20
- Amino sugar and nucleotide sugar metabolism: 11, 13
- Starch and sucrose metabolism: 10, 10
- Pentose and glucuronate interconversions: 10, 15
- Glycerophospholipid metabolism: 10, 9
- Nicotinate and nicotinamide metabolism: 10, 9
- Terpenoid backbone biosynthesis: 9, 10
- Streptomycin biosynthesis: 8, 8
- Lysine biosynthesis: 8, 6
- Propanoate metabolism: 8, 11
- Vitamin B6 metabolism: 8, 5
- Peptidoglycan biosynthesis: 7, 5
- Thiamine metabolism: 7, 8
- Phenylalanine, tyrosine and tryptophan biosynthesis: 7, 9
- Fructose and mannose metabolism: 7, 12
- Glyoxylate and dicarboxylate metabolism: 7, 10
- Naphthalene degradation: 7, 3
- Ubiquinone and other terpenoid-quinone biosynthesis: 7, 6
- Primary bile acid biosynthesis: 6, 2
- Fatty acid elongation: 6, 1
- Inositol phosphate metabolism: 6, 6
- Anthocyanin biosynthesis: 6, 1
- Glutathione metabolism: 5, 6
- Butanoate metabolism: 5, 4
- Sphingolipid metabolism: 4, 3
- Methane metabolism: 4, 8
- Glycerolipid metabolism: 4, 7
- Atrazine degradation: 4, 2
- Retinol metabolism: 4, 3
- Folate biosynthesis: 4, 2
- Citrate cycle (TCA cycle): 3, 2
- beta-Alanine metabolism: 3, 4
- Ascorbate and aldarate metabolism: 3, 3
- Taurine and hypotaurine metabolism: 3, 4
- Geraniol degradation: 3, 1
- Riboflavin metabolism: 3, 2
- Carbon fixation in photosynthetic organisms: 3, 5
- Chloroalkane and chloroalkene degradation: 3, 3
- Drug metabolism - cytochrome P450: 3, 2
- Tryptophan metabolism: 3, 2
- D-Glutamine and D-glutamate metabolism: 3, 3
- Limonene and pinene degradation: 2, 1
- glycerol-3-phosphate to cytochrome bo oxidase electron transfer: 2, 1
- Phenylalanine metabolism: 2, 5
- Fatty Acid Degradation: 2, 3
- Steroid biosynthesis: 2, 1
- Arachidonic acid metabolism: 2, 1
- Ether lipid metabolism: 2, 1
- Polycyclic aromatic hydrocarbon degradation: 2, 1
- Lysine degradation: 2, 1
- D-Alanine metabolism: 2, 2
- Carotenoid biosynthesis: 2, 2
- Glycosphingolipid biosynthesis - ganglio series: 2, 2
- Benzoate degradation: 2, 2
- long-chain fatty acid activation: 2, 1
- Drug metabolism - other enzymes: 2, 2
- Tyrosine metabolism: 2, 4
- superpathway of chorismate metabolism: 2, 0
- Biosynthesis of siderophore group nonribosomal peptides: 1, 1
- S-adenosyl-L-methionine cycle I: 1, 1
- superpathway of purines degradation in plants: 1, 1
- superpathway of (Kdo)2-lipid A biosynthesis: 1, 1
- (aminomethyl)phosphonate degradation: 1, 2
- Phosphonate and phosphinate metabolism: 1, 1
- 2-deoxy-D-glucose 6-phosphate degradation: 1, 1
- pyruvate fermentation to opines: 1, 1
- fructan biosynthesis: 1, 2
- glycerol degradation I: 1, 3
- citrate lyase activation: 1, 1
- Clavulanic acid biosynthesis: 1, 1
- Synthesis and degradation of ketone bodies: 1, 1
- Lipoic acid metabolism: 1, 1
- succinoglycan biosynthesis: 1, 2
- Selenocompound metabolism: 1, 2
- superoxide radicals degradation: 1, 1
- Flavone and flavonol biosynthesis: 1, 1
- rubber biosynthesis: 1, 1
- Nitrogen metabolism: 1, 1
- sophoraflavanone G biosynthesis: 1, 1
- glycerol degradation V: 1, 3
- heterolactic fermentation: 1, 2
- ATP biosynthesis: 1, 5
- Lipopolysaccharide biosynthesis: 1, 1
- superpathway of methylglyoxal degradation: 1, 2
- dibenzothiophene desulfurization: 1, 1
- lactose degradation II: 1, 1
- Cyanoamino acid metabolism: 1, 1
- ophiobolin F biosynthesis: 1, 3
- Metabolism of xenobiotics by cytochrome P450: 1, 2
- L-lysine biosynthesis V: 1, 1
- superpathway of cytosolic glycolysis (plants), pyruvate dehydrogenase and TCA cycle: 1, 1
- C5-Branched dibasic acid metabolism: 1, 1
- sedoheptulose bisphosphate bypass: 1, 2
- Polyketide sugar unit biosynthesis: 1, 1
- pentose phosphate pathway (oxidative branch) I: 1, 1
- 2'-deoxymugineic acid phytosiderophore biosynthesis: 1, 1
- superpathway of pentose and pentitol degradation: 1, 1
- enterobacterial common antigen biosynthesis: 1, 0
- poly(ribitol phosphate) wall teichoic acid biosynthesis I (B. subtilis): 1, 0

Biomass reaction GramPositiveBiomass auto biomass: 41.2914 ATP + 0.00793966 NAD + 0.00793966 NADP + 0.00793966 CoA + 0.00793966 FAD + 0.00793966 Pyridoxal phosphate + 0.00793966 S-Adenosyl-L-methionine + 0.261005 L-Glutamate + 0.00793966 Heme + 0.00793966 Mn2+ + 0.409331 Glycine + 0.00793966 Zn2+ + 0.267561 L-Alanine + 0.0424026 GTP + 0.323695 L-Lysine + 0.148326 L-Aspartate + 0.00793966 GSH + 0.00793966 Sulfate + 0.193398 L-Arginine + 0.0261242 CTP + 0.261005 L-Glutamine + 0.216753 L-Serine + 0.00793966 TPP + 0.00793966 Cu2+ + 0.113498 L-Methionine + 0.0282247 UTP + 0.00793966 Ca2+ + 0.0544956 L-Tryptophan + 0.176189 L-Phenylalanine + 41.257 H+ + 0.11104 L-Tyrosine + 0.056954 L-Cysteine + 0.00793966 Tetrahydrofolate + 0.00793966 Cl- + 0.34746 L-Leucine + 0.014445 dATP + 0.00793966 Putrescine + 0.0819482 L-Histidine + 0.161028 L-Proline + 0.148326 L-Asparagine + 0.00793966 Co2+ + 0.307716 L-Valine + 0.186842 L-Threonine + 0.00793966 Calomide + 0.00793966 10-Formyltetrahydrofolate + 0.00793966 K+ + 0.00793966 Riboflavin + 0.0124294 dGTP + 0.00793966 Mg + 0.00793966 Spermidine + 0.270429 L-Isoleucine + 0.00793966 5-Methyltetrahydrofolate + 0.0124294 dCTP + 0.014445 TTP + 0.00793966 Siroheme + 0.00180606 Bactoprenyl diphosphate + 0.00793966 Fe2+ + 0.00793966 fe3 + 0.00180606 tcam + 0.00793966 ACP + 0.00793966 2-Demethylmenaquinone 8 + 0.00793966 Menaquinone 8 + 0.00858713 phosphatidylethanolamine dioctadecanoyl + 0.00858713 Phosphatidylglycerol dioctadecanoyl + 0.00793966 Ubiquinone-8 + 0.00180606 Peptidoglycan polymer (n subunits) + 0.00180606 glycerol teichoic acid (n=45), linked, unsubstituted + 0.00180606 glycerol teichoic acid (n=45), linked, D-ala substituted + 0.00180606 glycerol teichoic acid (n=45), linked, glucose substituted + 0.00858713 Diisoheptadecanoylphosphatidylethanolamine + 0.00858713 Dianteisoheptadecanoylphosphatidylethanolamine + 0.00858713 Diisoheptadecanoylphosphatidylglycerol + 0.00858713 Dianteisoheptadecanoylphosphatidylglycerol + 0.00180606 Stearoyllipoteichoic acid (n=24), linked, unsubstituted + 0.00180606 Isoheptadecanoyllipoteichoic acid (n=24), linked, unsubstituted + 0.00180606 Anteisoheptadecanoyllipoteichoic acid (n=24), linked, unsubstituted + 0.00180606 Stearoyllipoteichoic acid (n=24), linked, glucose substituted + 0.00180606 Isoheptadecanoyllipoteichoic acid (n=24), linked, glucose substituted + 0.00180606 Anteisoheptadecanoyllipoteichoic acid (n=24), linked, glucose substituted + 0.00180606 Stearoyllipoteichoic acid (n=24), linked, N-acetyl-D-glucosamine + 0.00180606 Isoheptadecanoyllipoteichoic acid (n=24), linked, N-acetyl-D-glucosamine + 0.00180606 Anteisoheptadecanoyllipoteichoic acid (n=24), linked, N-acetyl-D-glucosamine + 0.00180606 Stearoyllipoteichoic acid (n=24), linked, D-alanine substituted + 0.00180606 Isoheptadecanoyllipoteichoic acid (n=24), linked, D-alanine substituted + 0.00180606 Anteisoheptadecanoyllipoteichoic acid (n=24), linked, D-alanine substituted + 0.00858713 Stearoylcardiolipin (B. subtilis) + 0.00858713 Isoheptadecanoylcardiolipin (B. subtilis) + 0.00858713 Anteisoheptadecanoylcardiolipin (B. subtilis) + Protein biosynthesis + DNA replication + RNA transcription => 45.354 H2O + 41.257 ADP + 41.2491 Phosphate + 0.184895 PPi + 0.00793966 Dimethylbenzimidazole + 0.00793966 Cobinamide + Biomass + 0.00793966 apo-ACP + 0.00722423 Peptidoglycan polymer (n-1 subunits)